AGORA2 Helicobacter pylori UM018: Lysine metabolism
Organism: Helicobacter pylori UM018
13 reactions and 17 genes.
Reactions are grouped by the subsystem they have in other AGORA2 strains.

reaction | equation | compartment | EC | gene rule | PMID
ACCOALYS2: Lysine biosynthesis AAA pathway 2/AcetylCoA to Lysine | N2-Acetyl-L-aminoadipyl-delta-phosphate + NADPH -> N2-Acetyl-L-aminoadipate semialdehyde + NADP+ + phosphate | cytoplasm | - | WP_024114072.1 or H264_RS0108170 | -
CELYSOR: N2-(D-1-carboxylethyl)-L-lysine:NADP+ oxidoreductase (L-lysine-forming) | H2O + Lysopine + NADP+ <-> H+ + L-lysine + NADPH + Pyruvate | cytoplasm | - | WP_024113551.1 or H264_RS0104380 | -
LYSDC: lysine decarboxylase | H+ + L-lysine -> 1,5-Diaminopentane + CO2 | cytoplasm | 4.1.1.18 | H264_RS0107645 or WP_024113991.1 | -
4HTHDS: 4-hydroxy-tetrahydrodipicolinate synthase | L-Aspartate 4-semialdehyde + Pyruvate <-> 4-hydroxy-tetrahydrodipicolinate + H2O + H+ | cytoplasm | - | 1287061.3.437.peg | -
4HTHDR: 4-hydroxy-tetrahydrodipicolinate reductase | 4-hydroxy-tetrahydrodipicolinate + H+ + NADH <-> H2O + NAD+ + 2,3,4,5-Tetrahydrodipicolinate | cytoplasm | - | 1287061.3.1296.peg | -
THDPS: tetrahydrodipicolinate succinylase | H2O + Succinyl-CoA + 2,3,4,5-Tetrahydrodipicolinate -> CoA + N-Succinyl-2-L-amino-6-oxoheptanedioate | cytoplasm | 2.3.1.117 | 1287061.3.462.peg | -
SDPTA: succinyldiaminopimelate transaminase | 2-Oxoglutarate + N-Succinyl-LL-2,6-diaminoheptanedioate <-> L-glutamate + N-Succinyl-2-L-amino-6-oxoheptanedioate | cytoplasm | 2.6.1.17 | 1287061.3.460_9.peg | -
SACCRPOR: N6-(L-1,3-Dicarboxypropyl)-L-lysine:NAD+ oxidoreductase | H2O + NAD+ + L-saccharopinate(1-) <-> L-allysine + L-glutamate + H+ + NADH | cytoplasm | - | WP_024113350.1 | -
DAPDA: N-acetyl-L,L-diaminopimelate deacetylase | H2O + N6-Acetyl-LL-2,6-diaminoheptanedioate <-> LL-2,6-Diaminoheptanedioate + Acetate | cytoplasm | 3.5.1.47 | 1287061.3.1371_17.peg | -
DAPE: diaminopimelate epimerase | LL-2,6-Diaminoheptanedioate <-> meso-2,6-Diaminoheptanedioate | cytoplasm | 5.1.1.7 | WP_024113910.1 or H264_RS0107070 | -
DAPDC: diaminopimelate decarboxylase | meso-2,6-Diaminoheptanedioate + H+ -> CO2 + L-lysine | cytoplasm | 4.1.1.20 | 1287061.3.433_21.peg | -
SDPDS: succinyl-diaminopimelate desuccinylase | H2O + N-Succinyl-LL-2,6-diaminoheptanedioate -> LL-2,6-Diaminoheptanedioate + Succinate | cytoplasm | 3.5.1.18 | 1287061.3.223.peg | -
r0396: rxn01421 | 2-oxoadipate(2-) + NAD+ + Ammonium <-> 2-aminomuconate(2-) + H2O + H+ + NADH | cytoplasm | - | WP_024112975.1 | -